Folate Metabolism in an organism or community that the file does not name
Subsystem of P2_G7 (Mvgnu/glyclact), a genome-scale metabolic model of an organism or community that the file does not name. It holds 9 reactions and 12 genes.
The model file names no subsystems; reactions are grouped by the subsystem or pathway that their identifiers have in BiGG, VMH, KEGG or MetaCyc, so a group may be only a fragment of its pathway.

reaction | equation | compartment | EC | gene rule | PMID
Glycolaldehyde dehydrogenase | Glycolaldehyde + H2O + NAD+ → Glycolate + 2 H+ + NADH | cytosol | 1.2.1.21 | DPBBEEMP_00884 or DPBBEEMP_01661 | -
Aminomethyltransferase | 5-Formyltetrahydrofolate + H+ → H2O + 5,10-Methenyltetrahydrofolate | cytosol | 2.1.2.10 | DPBBEEMP_01325 | -
Methenyltetrahydrofolate cyclohydrolase | H2O + 5,10-Methenyltetrahydrofolate ⇌ 10-Formyltetrahydrofolate + H+ | cytosol | 1.5.1.15, 3.5.4.9 | DPBBEEMP_02065 | -
Formyltetrahydrofolate deformylase | 10-Formyltetrahydrofolate + H2O → Formate + H+ + 5,6,7,8-Tetrahydrofolate | cytosol | 3.5.1.10 | DPBBEEMP_00589 | -
Glycine Cleavage System | Glycine + NAD+ + 5,6,7,8-Tetrahydrofolate → CO2 + 5,10-Methylenetetrahydrofolate + NADH + Ammonium | cytosol | 1.4.4.2, 1.8.1.4, 2.1.2.10 | (DPBBEEMP_01334 and DPBBEEMP_01841) or (DPBBEEMP_01332 and DPBBEEMP_01333 and DPBBEEMP_01334 and DPBBEEMP_01841) | -
Methylenetetrahydrofolate dehydrogenase (NADP) | 5,10-Methylenetetrahydrofolate + NADP+ ⇌ 5,10-Methenyltetrahydrofolate + NADPH | cytosol | 1.5.1.5 | DPBBEEMP_02065 | -
Tetrahydrofolate aminomethyltransferase | H2O + 5,10-Methenyltetrahydrofolate → 5-Formyltetrahydrofolate + H+ | cytosol | 2.1.2.10 | DPBBEEMP_03398 | -
Methylenetetrahydrofolate dehydrogenase  NAD | 5,10-Methylenetetrahydrofolate + NAD+ → 5,10-Methenyltetrahydrofolate + NADH | cytosol | 1.5.1.15 | DPBBEEMP_02560 | -
5,10-methylenetetrahydrofolate reductase (NADH) | 2 H+ + 5,10-Methylenetetrahydrofolate + NADH → 5-Methyltetrahydrofolate + NAD+ | cytosol | 1.5.1.20 | DPBBEEMP_04169 | -